Glycerolipid metabolism in Escherichia coli IAI39
Subsystem of KBase model GCF_000026345.1, a genome-scale metabolic model of Escherichia coli IAI39. It holds 3 reactions and 7 genes.
The model file names no subsystems; reactions are grouped by the subsystem or pathway that their identifiers have in BiGG, VMH, KEGG or MetaCyc, so a group may be only a fragment of its pathway.

reaction | equation | compartment | EC | gene rule | PMID
glycerol:NAD+ 2-oxidoreductase | NAD + Glycerol <=> NADH + H+ + Glycerone | cytosol | 1.1.1.6 | ECIAI39_0577 and ECIAI39_3043 | -
ATP:glycerol 3-phosphotransferase | ATP + Glycerol <=> ADP + H+ + Glycerol-3-phosphate | cytosol | 2.7.1.30 | ECIAI39_3070 | -
Glycerol:NAD+ oxidoreductase | NAD + Glycerol <=> NADH + H+ + D-Glyceraldehyde | cytosol | 1.1.1.-, 1.1.1.1, 1.1.1.21 | ECIAI39_1742 and ECIAI39_1575 and ECIAI39_4742 and ECIAI39_4107 | -

Genes: ECIAI39_0577, ECIAI39_3043, ECIAI39_3070, ECIAI39_1742, ECIAI39_1575, ECIAI39_4742, ECIAI39_4107